One subsystem of HB (cumbof/muODE), a genome-scale metabolic model of an organism or community that the file does not name: 21 reactions and 4 genes.

1. acetyl-CoA:phosphate acetyltransferase, EC 2.3.1.8
   Phosphate + Acetyl-CoA <-> CoA + Acetylphosphate  (cytosol)
   Genes: DS996841_1_697

2. ATP:acetate phosphotransferase, EC 2.7.2.1
   ATP + Acetate <-> ADP + Acetylphosphate  (cytosol)
   Genes: DS996846_1_138

3. Ethanol:NAD+ oxidoreductase, EC 1.1.1.1
   NAD + Ethanol <-> H+ + NADH + Acetaldehyde  (cytosol)
   Genes: DS996846_1_111

4. Glycerol:NAD+ oxidoreductase, EC 1.1.1.21
   NAD + Glycerol <-> H+ + NADH + D-Glyceraldehyde  (cytosol)
   Genes: DS996843_1_22 or DS996846_1_111

5. ATP:propanoate phosphotransferase, EC 2.7.2.15, 2.7.2.1
   ATP + Propionate <-> ADP + Propionyl phosphate  (cytosol)
   Genes: DS996846_1_138

6. Retinol:NAD+ oxidoreductase, EC 1.1.1.1
   NAD + Retinol <-> H+ + NADH + Retinal  (cytosol)
   Genes: DS996846_1_111

7. (R)-Mevalonate:NAD+ oxidoreductase, EC 1.1.1.1
   NADH + Mevaldate -> NAD + Mevalonic acid  (cytosol)
   Genes: DS996846_1_111

8. Propane-1,3-diol:NAD+ 1-oxidoreductase, EC 1.1.1.1
   H+ + NADH + Propanal <-> NAD + Optal  (cytosol)
   Genes: DS996846_1_111

9. Phenylethylalcohol:NAD+ oxidoreductase, EC 1.1.1.1
   NAD + 2-phenylethanol <-> H+ + NADH + alpha-Tolualdehyde  (cytosol)
   Genes: DS996846_1_111

10. 4-Hydroxyphenylethanol:NAD+ oxidoreductase, EC 1.1.1.1
   NAD + Tyrosol <-> H+ + NADH + 4-Hydroxyphenylacetaldehyde  (cytosol)
   Genes: DS996846_1_111

11. rxn03282, EC 1.1.1.1
   NAD + 5beta-Cholestane-3alpha,7alpha,26-triol <-> H+ + NADH + 3alpha,7alpha-Dihydroxy-5beta-cholestan-26-al  (cytosol)
   Genes: DS996846_1_111

12. 3,4-Dihydroxyphenylethyleneglycol:NAD+ oxidoreductase, EC 1.1.1.1
   NAD + 3,4-Dihydroxyphenylethyleneglycol <-> H+ + NADH + 3,4-Dihydroxymandelaldehyde  (cytosol)
   Genes: DS996846_1_111

13. 3-Methylbutanol:NAD(P) oxidoreductase, EC 1.1.1.1
   NAD + Isoamyl alcohol <-> H+ + NADH + 3-Methylbutanal  (cytosol)
   Genes: DS996846_1_111

14. 1-hydroxymethylnaphthalene:NAD+ oxidoreductase, EC 1.1.1.1
   NAD + 1-Naphthalenemethanol <-> H+ + NADH + 1-Naphthaldehyde  (cytosol)
   Genes: DS996846_1_111

15. (2-naphthyl)methanol:NAD+ oxidoreductase, EC 1.1.1.1
   NAD + (2-Naphthyl)methanol <-> H+ + NADH + 2-Naphthaldehyde  (cytosol)
   Genes: DS996846_1_111

16. Trichloroethanol:NAD+ oxidoreductase, EC 1.1.1.1
   H+ + NADH + Chloral hydrate -> H2O + NAD + Trichloroethanol  (cytosol)
   Genes: DS996846_1_111

17. alcophosphamide:NAD+ oxidoreductase, EC 1.1.1.1
   H+ + NADH + Aldophosphamide <-> NAD + Alcophosphamide  (cytosol)
   Genes: DS996846_1_111

18. 2-phenyl-1,3-propanediol monocarbamate:NAD+ oxidoreductase, EC 1.1.1.1
   NAD + 2-Phenyl-1,3-propanediol monocarbamate <-> H+ + NADH + 3-Carbamoyl-2-phenylpropionaldehyde  (cytosol)
   Genes: DS996846_1_111

19. 4-hydroxy-5-phenyltetrahydro-1,3-oxazin-2-one:NAD+ oxidoreductase, EC 1.1.1.1
   NAD + 4-Hydroxy-5-phenyltetrahydro-1,3-oxazin-2-one <-> H+ + NADH + 5-Phenyl-1,3-oxazinane-2,4-dione  (cytosol)
   Genes: DS996846_1_111

20. trans-3-Chloro-2-propene-1-ol:NAD+ oxidoreductase, EC 1.1.1.1
   NAD + trans-3-Chloro-2-propene-1-ol <-> H+ + NADH + 3-Chloroallyl aldehyde  (cytosol)
   Genes: DS996846_1_111

21. cis-3-Chloro-2-propene-1-ol:NAD+ oxidoreductase, EC 1.1.1.1
   NAD + cis-3-Chloro-2-propene-1-ol <-> H+ + NADH + cis-3-Chloroallyl aldehyde  (cytosol)
   Genes: DS996846_1_111

Genes: DS996841_1_697, DS996846_1_138, DS996846_1_111, DS996843_1_22

Subsystem: acetylene degradation